isopropanol biosynthesis (engineered) in Phenylobacterium zucineum
Subsystem of Phenylobacterium-zucineum (paromita98/RECONSTRUCTION-OF-GENOME-SCALE-METABOLIC-MODEL), a genome-scale metabolic model of Phenylobacterium zucineum. It holds 6 reactions and 12 genes.

1. Acetyl-CoA:acetyl-CoA C-acetyltransferase (rxn00178_c0), EC 2.3.1.9
   2 Acetyl-CoA ⇌ CoA + Acetoacetyl-CoA  (cytosol)
   Genes: NC_011144_1_1249111_1247864 or NC_011144_1_2245783_2244569 or NC_011144_1_2677146_2675965 or NC_011144_1_2871891_2870728 or NC_011144_1_3651534_3652730 or NC_011144_1_438655_439815 or NC_011144_1_840349_839177
   KEGG R00238; MetaNetX MNXR95194

2. Acetoacetyl-CoA hydrolase (rxn00989_c0), EC 3.1.2.11
   H2O + Acetoacetyl-CoA → H+ + CoA + Acetoacetate  (cytosol)
   Genes: NC_011144_1_313424_314056
   KEGG R01358; MetaNetX MNXR106949

3. butanoyl-CoA:acetyl-CoA C-butanoyltransferase (rxn00874_c0), EC 2.3.1.9, 2.3.1.16
   Acetyl-CoA + Butyryl-CoA ⇌ CoA + 3-Oxohexanoyl-CoA  (cytosol)
   Genes: NC_011144_1_3651537_3652730 or NC_011144_1_438649_439815
   KEGG R01177; MetaNetX MNXR95196

4. pyruvate ferredoxin oxidoreductase (rxn05938_c0), EC 1.2.7.1
   CO2 + H+ + Acetyl-CoA + 2 Reducedferredoxin ⇌ Pyruvate + CoA + 2 Oxidizedferredoxin  (cytosol)
   Genes: NC_011143_1_150531_147004

5. PDH2 (rxn10951_c0), EC 1.2.7.1, 1.2.7.2
   Pyruvate + 2 H+ + CoA + FMN → CO2 + Acetyl-CoA + FMNH2  (cytosol)
   Genes: NC_011143_1_150531_147004

6. 2-oxobutanoate:ferredoxin 2-oxidoreductase (CoA-propionylating) (rxn05940_c0), EC 1.2.7.1, 1.2.7.2
   CoA + 2-Oxobutyrate + 2 Oxidizedferredoxin → CO2 + H+ + Propionyl-CoA + 2 Reducedferredoxin  (cytosol)
   Genes: NC_011143_1_152182_150575